Valine, leucine and isoleucine degradation in Achromobacter xylosoxidans
Subsystem of Achromobacter xylosoxidans PCF1_G1388 (cristalzucsd/Achromobacter_xylosoxidans), a genome-scale metabolic model of Achromobacter xylosoxidans. It holds 3 reactions and 7 genes.
The model file names no subsystems; reactions are grouped by the subsystem or pathway that their identifiers have in BiGG, VMH, KEGG or MetaCyc, so a group may be only a fragment of its pathway.

1. Methylcrotonoyl-CoA carboxylase (MCCC), EC 6.4.1.4
   ATP + Bicarbonate + 3-Methylbut-2-enoyl-CoA → H+ + ADP + Phosphate + 3-Methylglutaconyl-CoA  (cytoplasm)
   Genes: fig|222.277.peg.3873 and fig|222.277.peg.3872

2. Methylglutaconyl-CoA hydratase (MGCH), EC 4.2.1.18
   H2O + 3-Methylglutaconyl-CoA ⇌ Hydroxymethylglutaryl CoA  (cytoplasm)
   Genes: fig|222.277.peg.1766 or fig|222.277.peg.5246

3. 2-oxoisovalerate dehydrogenase (acylating; 4-methyl-2-oxopentaoate) (OIVD1r), EC 1.2.1, 1.2.1.25
   Nicotinamide adenine dinucleotide + 4-Methyl-2-oxopentanoate + Coenzyme A ⇌ Nicotinamide adenine dinucleotide - reduced + CO2 + Isovaleryl-CoA  (cytoplasm)
   Genes: fig|222.277.peg.1612 and fig|222.277.peg.1611 and fig|222.277.peg.1615 and fig|222.277.peg.1612